386894.6 (emmamglass/ProbioticsAndWomensHealth): D-Glutamine and D-glutamate metabolism
Organism: Streptococcus iniae 9117
3 reactions and 4 genes.
The model file names no subsystems; reactions are grouped by the subsystem or pathway that their identifiers have in BiGG, VMH, KEGG or MetaCyc, so a group may be only a fragment of its pathway.
Gene identifiers with a prefix, such as metz:METMT2_0819, appear to be sequence matches in KEGG and can belong to other species.

1. UDP-N-acetylmuramate:L-alanine ligase (ADP-forming) (rxn02286_c), EC 6.3.2.8
   UDP-MurNAc + ATP + L-Alanine => ADP + Phosphate + H+ + UDP-N-acetylmuramoyl-L-alanine  (cytosol)
   Genes: metz:METMT2_0819 or sik:K710_1593

2. UDP-N-acetylmuramoyl-L-alanine:D-glutamate ligase(ADP-forming) (rxn02008_c), EC 6.3.2.9
   UDP-N-acetylmuramoyl-L-alanine + D-Glutamate + ATP => UDP-N-acetylmuramoyl-L-alanyl-D-glutamate + ADP + Phosphate + H+  (cytosol)
   Genes: sik:K710_0565

3. Glutamate Racemase (rxn00193_c), EC 5.1.1.3
   L-Glutamate <=> D-Glutamate  (cytosol)
   Genes: sik:K710_1582

Genes: sik:K710_0565, metz:METMT2_0819, sik:K710_1593, sik:K710_1582